Phenylalanine metabolism in Porphyromonas somerae (metagenomic species pangenome msp_1158)
Subsystem of Gut microbiome atlas model msp_1158, a genome-scale metabolic model of Porphyromonas somerae (metagenomic species pangenome msp_1158). It holds 6 reactions.
The model file names no subsystems; reactions are grouped by the subsystem or pathway that their identifiers have in BiGG, VMH, KEGG or MetaCyc, so a group may be only a fragment of its pathway.

1. acetaldehyde:NAD+ oxidoreductase (CoA-acetylating), EC 1.2.1.10
   NAD + CoA + Acetaldehyde -> NADH + Acetyl-CoA + H+  (cytosol)

2. L-Phenylalanine:2-oxoglutarate aminotransferase, EC 2.6.1.1, 2.6.1.1, 2.6.1.9, 2.6.1.5, 2.6.1.57, 2.6.1.58, 2.6.1.9
   2-Oxoglutarate + L-Phenylalanine <-> L-Glutamate + Phenylpyruvate  (cytosol)

3. N-Benzoylglycine amidohydrolase, EC 3.5.1.32
   H2O + Hippurate <-> Glycine + Benzoate  (cytosol)

4. S-Adenosyl-L-methionine:caffeoyl-CoA 3-O-methyltransferase, EC 2.1.1.104
   S-Adenosyl-L-methionine + Caffeoyl-CoA -> S-Adenosyl-homocysteine + H+ + Feruloyl-CoA  (cytosol)

5. 2-phenylacetamide amidohydrolase, EC 3.5.1.4
   H2O + H+ + 2-Phenylacetamide <-> NH3 + PACT  (cytosol)

6. (S)-3-hydroxyacyl-CoA:NAD+ oxidoreductase, EC 1.1.1.35
   NADH + H+ + 3-Oxoadipyl-CoA -> NAD + (3S)-3-Hydroxyadipyl-CoA  (cytosol)